AGORA2 Escherichia coli TA124: Vitamin B6 metabolism
Organism: Escherichia coli TA124
14 reactions and 13 genes.

1. Erythrose 4-phosphate dehydrogenase (E4PD), EC 1.2.1.72
   D-Erythrose 4-phosphate + Water + Nicotinamide adenine dinucleotide <=> 4-Phospho-D-erythronate + 2 proton + Nicotinamide adenine dinucleotide - reduced  (cytosol)
   Genes: 656435.3.4373.peg

2. Erythronate 4-phosphate (4per) dehydrogenase (PERD), EC 1.1.1.290
   4-Phospho-D-erythronate + Nicotinamide adenine dinucleotide <=> proton + Nicotinamide adenine dinucleotide - reduced + 2-Oxo-3-hydroxy-4-phosphobutanoate  (cytosol)
   Genes: 656435.3.3018_3.peg

3. O-Phospho-4-hydroxy-L-threonine:2-oxoglutarate aminotransferase (OHPBAT), EC 2.6.1.52
   L-glutamate + 2-Oxo-3-hydroxy-4-phosphobutanoate <=> 2-Oxoglutarate + O-Phospho-4-hydroxy-L-threonine  (cytosol)
   Genes: 656435.3.978.peg

4. 4-Hydroxy-L-threonine synthase (4HTHRS), EC 4.2.3.1
   Water + O-Phospho-4-hydroxy-L-threonine => 4-Hydroxy-L-threonine + hydrogenphosphate  (cytosol)
   Genes: ESRG_RS15110

5. NAD-dependent threonine 4-phosphate dehydrogenase (PHTHRDH), EC 1.1.1.262
   Nicotinamide adenine dinucleotide + O-Phospho-4-hydroxy-L-threonine <=> 2-Amino-3-oxo-4-phosphonooxybutyrate + proton + Nicotinamide adenine dinucleotide - reduced  (cytosol)
   Genes: 656435.3.1487_6.peg

6. 4-hydroxythreonine-4-phosphate dehydrogenase (AMOPBHL), EC 1.1.1.262
   2-Amino-3-oxo-4-phosphonooxybutyrate + proton => 3-Amino-2-oxopropyl phosphate + Carbon dioxide  (cytosol)

7. pyridoxine 5-phosphate synthase (PDX5PSYN), EC 2.6.99.2
   3-Amino-2-oxopropyl phosphate + 1-deoxy-D-xylulose 5-phosphate => 2 Water + proton + Pyridoxine 5-phosphate + hydrogenphosphate  (cytosol)
   Genes: 656435.3.2162.peg

8. Pyridoxine 5-Phosphate Oxidase (PDX5PO), EC 1.4.3.5
   O2 + Pyridoxine 5-phosphate => Hydrogen peroxide + Pyridoxal 5-phosphate  (cytosol)
   Genes: 656435.3.2608.peg

9. Pyridoxal 5-Phosphate Phosphatase (PYDXPP), EC 3.1.3.74
   Water + Pyridoxal 5-phosphate => hydrogenphosphate + Pyridoxal  (cytosol)
   Genes: 656435.3.780_16.peg

10. Pyridoxal Kinase (PYDXK), EC 2.7.1.35
   ATP + Pyridoxal => ADP + proton + Pyridoxal 5-phosphate  (cytosol)
   Genes: 656435.3.2308_11.peg or 656435.3.2606_11.peg

11. pyridoxine 5-phosphate oxidase (anaerboic (PDX5PO2), EC 1.4.3.5
   Nicotinamide adenine dinucleotide + Pyridoxine 5-phosphate => proton + Nicotinamide adenine dinucleotide - reduced + Pyridoxal 5-phosphate  (cytosol)

12. Pyridoxamine Kinase (PYDAMK), EC 2.7.1.35
   ATP + Pyridoxamine => ADP + proton + Pyridoxamine 5-phosphate  (cytosol)
   Genes: ESRG_RS11560 or ESRG_RS10185

13. Pyridoxamine 5-Phosphate Oxidase (PYAM5POr), EC 1.4.3.5
   Water + O2 + Pyridoxamine 5-phosphate => Hydrogen peroxide + Ammonium + Pyridoxal 5-phosphate  (cytosol)
   Genes: ESRG_RS10175

14. Pyridoxine Kinase (PYDXNK), EC 2.7.1.35
   ATP + Pyridoxine => ADP + proton + Pyridoxine 5-phosphate  (cytosol)
   Genes: ESRG_RS11560 or ESRG_RS10185

Genes: ESRG_RS15110, 656435.3.4373.peg, 656435.3.978.peg, 656435.3.2608.peg, 656435.3.2162.peg, 656435.3.3018_3.peg, 656435.3.1487_6.peg, ESRG_RS10175, ESRG_RS11560, ESRG_RS10185, 656435.3.2308_11.peg, 656435.3.2606_11.peg, 656435.3.780_16.peg